One subsystem of Path2Models BMID000000142585, a genome-scale metabolic model of Mycobacterium tuberculosis CTRI-2: 16 reactions and 18 genes.
The model assigns no subsystems; reactions are grouped by the KEGG pathway of their KEGG reaction, so a group may be only a fragment of its pathway. Arrows are two-way because the pipeline did not curate directions.

1. CDP-diacylglycerol:L-serine 3-phosphatidyltransferase, EC 2.7.8.8
   H(+) + CMP + 3-sn-phosphatidyl-L-serine <=> a CDP-diacylglycerol + L-serine  (intracellular)
   Genes: MTCTRI2_0439
   KEGG R01800

2. CTP:phosphatidate cytidyltransferase, EC 2.7.7.41
   H(+) + diphosphate(3-) + a CDP-diacylglycerol <=> H(+) + a 1,2-diacylglycerol-3-phosphate + CTP(3-)  (intracellular)
   Genes: MTCTRI2_2937
   KEGG R01799

3. acyl-CoA:1-acyl-sn-glycerol-3-phosphate 2-O-acyltransferase, EC 2.3.1.51
   a 1,2-diacylglycerol-3-phosphate + CoA <=> 1-acyl-sn-glycerol 3-phosphate + acyl-CoA  (intracellular)
   Genes: MTCTRI2_2217
   KEGG R02241

4. acyl-CoA:sn-glycerol-3-phosphate 1-O-acyltransferase, EC 2.3.1.15
   CoA + 1-acyl-sn-glycerol 3-phosphate <=> acyl-CoA + sn-glycerol 3-phosphate(2-)  (intracellular)
   Genes: MTCTRI2_1593 or MTCTRI2_2527
   KEGG R00851

5. Phosphatidylglycerol cholinephosphohydrolase, EC 3.1.4.3
   H2O + sn-glycerol 3-phosphate(2-) <=> H(+) + 1,2-diacyl-sn-glycerol + sn-glycerol 3-phosphate(2-)  (intracellular)
   Genes: MTCTRI2_2392 or MTCTRI2_2393
   KEGG R02027

6. Phosphatidylcholine cholinephosphohydrolase, EC 3.1.4.3
   H(+) + choline phosphate + 1,2-diacyl-sn-glycerol <=> a 1,2-diacyl-sn-glycero-3-phosphocholine + H2O  (intracellular)
   Genes: MTCTRI2_2392 or MTCTRI2_2393
   KEGG R01312

7. Phosphatidylethanolamine ethanolaminephosphohydrolase, EC 3.1.4.3
   H2O + sn-glycero-3-phosphoethanolamine zwitterion <=> phosphoethanolamine + 1,2-diacyl-sn-glycerol  (intracellular)
   Genes: MTCTRI2_2392 or MTCTRI2_2393
   KEGG R02052

8. sn-Glycero-3-phosphoethanolamine glycerophosphohydrolase, EC 3.1.4.2, 3.1.4.46
   H2O + sn-glycero-3-phosphoethanolamine zwitterion <=> H(+) + ethanolamine + sn-glycerol 3-phosphate(2-)  (intracellular)
   Genes: MTCTRI2_0323 or MTCTRI2_3921
   KEGG R01470

9. L-1-phosphatidylethanolamine:L-serine phosphatidyltransferase, EC 2.7.8.29
   ethanolamine + 3-sn-phosphatidyl-L-serine <=> sn-glycero-3-phosphoethanolamine zwitterion + L-serine  (intracellular)
   Genes: MTCTRI2_0440
   KEGG R07376

10. Phsophatidyl-L-serine carboxy-lyase, EC 4.1.1.65
   H(+) + 3-sn-phosphatidyl-L-serine <=> CO(2) + sn-glycero-3-phosphoethanolamine zwitterion  (intracellular)
   Genes: MTCTRI2_0440
   KEGG R02055

11. sn-Glycerol-3-phosphate:NAD+ 2-oxidoreductase, EC 1.1.1.261, 1.1.1.8, 1.1.1.94
   H(+) + NADH(2-) + glycerone phosphate <=> sn-glycerol 3-phosphate(2-) + NAD(+)  (intracellular)
   Genes: MTCTRI2_0572 or MTCTRI2_3041
   KEGG R00842

12. sn-Glycerol-3-phosphate:NADP+ 2-oxidoreductase, EC 1.1.1.261, 1.1.1.94
   H(+) + NADPH + glycerone phosphate <=> NADP(+) + sn-glycerol 3-phosphate(2-)  (intracellular)
   Genes: MTCTRI2_0572 or MTCTRI2_3041
   KEGG R00844

13. sn-Glycerol-3-phosphate:(acceptor) 2-oxidoreductase, EC 1.1.5.3, 1.1.99.5
   H(+) + sn-glycerol 3-phosphate(2-) + FAD <=> H(+) + FADH2 + glycerone phosphate  (intracellular)
   Genes: MTCTRI2_2285 or MTCTRI2_3369
   KEGG R00848

14. sn-Glycero-3-phosphocholine glycerophosphohydrolase, EC 3.1.4.2, 3.1.4.46
   H2O + L-alpha-glycerophosphocholine <=> H(+) + sn-glycerol 3-phosphate(2-) + choline  (intracellular)
   Genes: MTCTRI2_0323 or MTCTRI2_3921
   KEGG R01030

15. CDP-diacylglycerol:sn-glycerol-3-phosphate 3-phosphatidyltransferase, EC 2.7.8.5
   H(+) + CMP + 3-(3-sn-phosphatidyl)-sn-glycerol 1-phosphate <=> a CDP-diacylglycerol + sn-glycerol 3-phosphate(2-)  (intracellular)
   Genes: MTCTRI2_1854 or MTCTRI2_2661 or MTCTRI2_2799
   KEGG R01801

16. CDP-diacylglycerol phosphatidylhydrolase, EC 3.6.1.26
   H2O + a CDP-diacylglycerol <=> 2 H(+) + a 1,2-diacylglycerol-3-phosphate + CMP  (intracellular)
   Genes: MTCTRI2_2324
   KEGG R01797

Subsystem: Glycerophospholipid metabolism